One subsystem of AGORA2 Staphylococcus aureus M0695, a genome-scale metabolic model of Staphylococcus aureus M0695, version 2.01: 17 reactions and 16 genes.

1. ATP phosphoribosyltransferase, EC 2.4.2.17
   ATP + 5-Phospho-alpha-D-ribose 1-diphosphate → Diphosphate + 1-(5-Phosphoribosyl)-ATP  (cytosol)
   Genes: 1213725.3.2597_2.peg

2. phosphoribosyl-ATP pyrophosphatase, EC 3.6.1.31
   Water + 1-(5-Phosphoribosyl)-ATP → proton + Diphosphate + 1-(5-Phosphoribosyl)-AMP  (cytosol)
   Genes: 1213725.3.2589_5_4.peg

3. phosphoribosyl-AMP cyclohydrolase, EC 3.5.4.19
   Water + 1-(5-Phosphoribosyl)-AMP → 1-(5-Phosphoribosyl)-5-[(5-phosphoribosylamino)methylideneamino]imidazole-4-carboxamide  (cytosol)
   Genes: 1213725.3.2589_5_4.peg

4. 1-(5-phosphoribosyl)-5-[(5-phosphoribosylamino)methylideneamino)imidazole-4-carboxamide isomerase, EC 5.3.1.16
   1-(5-Phosphoribosyl)-5-[(5-phosphoribosylamino)methylideneamino]imidazole-4-carboxamide ⇌ 5-[(5-phospho-1-deoxyribulos-1-ylamino)methylideneamino]-1-(5-phosphoribosyl)imidazole-4-carboxamide  (cytosol)
   Genes: 1213725.3.2591_6.peg

5. Imidazole-glycerol-3-phosphate synthase, EC 2.4.2.-
   L-glutamine + 5-[(5-phospho-1-deoxyribulos-1-ylamino)methylideneamino]-1-(5-phosphoribosyl)imidazole-4-carboxamide → 5-Amino-1-(5-Phospho-D-ribosyl)imidazole-4-carboxamide + D-erythro-1-(Imidazol-4-yl)glycerol 3-phosphate + L-glutamate + proton  (cytosol)
   Genes: 1213725.3.2592_7.peg

6. imidazoleglycerol-phosphate dehydratase, EC 4.2.1.19
   D-erythro-1-(Imidazol-4-yl)glycerol 3-phosphate → Water + 3-(Imidazol-4-yl)-2-oxopropyl phosphate  (cytosol)
   Genes: 1213725.3.2593_8.peg

7. Histidinol-phosphate aminotransferase (EC 2.6.1.9)
   2-Oxoglutarate + L-Histidinol phosphate ⇌ L-glutamate + 3-(Imidazol-4-yl)-2-oxopropyl phosphate  (cytosol)
   Genes: B461_RS11605 and B461_RS09060

8. histidinol-phosphatase, EC 3.1.3.15
   Water + L-Histidinol phosphate → L-Histidinol + hydrogenphosphate  (cytosol)

9. histidinol dehydrogenase, EC 1.1.1.23
   Water + L-Histidinol + 2 Nicotinamide adenine dinucleotide → 3 proton + L-histidine + 2 Nicotinamide adenine dinucleotide - reduced  (cytosol)
   Genes: 1213725.3.2595_15.peg

10. Histidase, EC 4.3.1.3
   L-histidine → Ammonium + Urocanate  (cytosol)
   Genes: B461_RS09275

11. Urocanase, EC 4.2.1.49
   Water + Urocanate → 4-Imidazolone-5-propanoate  (cytosol)
   Genes: B461_RS07385

12. Imidazolonepropionase, EC 3.5.2.7
   4-Imidazolone-5-propanoate + Water → N-Formimidoyl-L-glutamate + proton  (cytosol)
   Genes: B461_RS07380

13. formimidoylglutamase, EC 3.5.3.8
   N-Formimidoyl-L-glutamate + Water + proton → Formamide + L-glutamate  (cytosol)
   Genes: B461_RS07400

14. L-histidinol:NAD+ oxidoreductase
   L-Histidinol + Nicotinamide adenine dinucleotide ⇌ proton + L-Histidinal + Nicotinamide adenine dinucleotide - reduced  (cytosol)
   Genes: B461_RS09065

15. L-histidinal:NAD+ oxidoreductase
   Water + L-Histidinal + Nicotinamide adenine dinucleotide → 2 proton + L-histidine + Nicotinamide adenine dinucleotide - reduced  (cytosol)
   Genes: B461_RS09065

16. Imidazole Acetaldeyde Dehydrogenase, EC 1.2.1.3
   Water + imidazole-4-acetaldehyde + Nicotinamide adenine dinucleotide → 2 proton + imidazol-4-ylacetate + Nicotinamide adenine dinucleotide - reduced  (cytosol)
   Genes: B461_RS06360 or B461_RS17310

17. iad[c] amidohydrolase, EC 3.5.1.4
   Water + Indole-3-acetamide → indole-3-acetate + Ammonium  (cytosol)
   Genes: B461_RS05905

Genes: 1213725.3.2597_2.peg, B461_RS07400, B461_RS09275, 1213725.3.2595_15.peg, B461_RS09065, B461_RS11605, B461_RS09060, 1213725.3.2592_7.peg, 1213725.3.2593_8.peg, B461_RS06360, B461_RS17310, B461_RS05905, B461_RS07380, 1213725.3.2589_5_4.peg, 1213725.3.2591_6.peg, B461_RS07385

Subsystem: Histidine metabolism